A KEGG organism pathway
Organism: Halanaeroarchaeum sulfurireducens M27-SA2 (Prokaryotes > Archaea > Methanobacteriota > Halanaeroarchaeum)
The steps and any description are KEGG's general ones. This genome's genes are matched to them by orthology.

## Reactions
  di-trans,poly-cis-Undecaprenyl diphosphate => di-trans,poly-cis-Undecaprenyl phosphate. di-trans,poly-cis-Undecaprenyl diphosphate + H2O <=> di-trans,poly-cis-Undecaprenyl phosphate + Orthophosphate (R05627, EC 3.6.1.27). Catalysed by undecaprenyl-diphosphatase: uppP (HLASA_0889).

The pathway described above: Teichoic acid biosynthesis - Halanaeroarchaeum sulfurireducens M27-SA2
KEGG pathway hsf00552
Class: Metabolism > Glycan biosynthesis and metabolism

Teichoic acids (TAs) are a class of cell surface glycopolymers found in the cell wall of Gram-positive bacteria. They are anionic polymers consisting of glycerol phosphate (GroP) or ribitol phosphate (RboP) repeat units linked by phosphodiester bonds. There are two types of teichoic acids: wall teichoic acid (WTA), which is attached to peptidoglycan by a disaccharide linkage unit, and lipoteichoic acid (LTA), which is attached to the plasma membrane by the Glc-DAG anchor. The repat units of both WTA and LTA may further be modified by glycosyl residues and/or D-alanine esters, generating structural variations.
